Arachidonic acid metabolism in Geobacillus sp. (strain C56-T3)
Subsystem of Path2Models BMID000000141123, a genome-scale metabolic model of Geobacillus sp. (strain C56-T3). It holds 4 reactions and 4 genes.
The model assigns no subsystems; reactions are grouped by the KEGG pathway of their KEGG reaction, so a group may be only a fragment of its pathway. Arrows are two-way because the pipeline did not curate directions.

- 15(S)-HPETE(1-) + 2 glutathione <=> glutathione disulfide(2-) + H2O + 15(S)-HETE(1-) in the intracellular. Glutathione: 15-HPETE oxidoreductase (EC 1.11.1.9), encoded by GC56T3_1754. KEGG R07035.
- 2 glutathione + 5(S)-HPTE <=> glutathione disulfide(2-) + H2O + 5-hydroxy-6E,8Z,11Z,14Z-icosatetraenoate in the intracellular. Glutathione: 5-HPETE oxidoreductase (EC 1.11.1.9), encoded by GC56T3_1754. KEGG R07034.
- H(+) + an L-amino acid + leukotriene C4 <=> 5-L-glutamyl amino acid + leukotriene D4 in the intracellular. (5-Glutamyl)-peptide:amino-acid 5-glutamyltransferase (EC 2.3.2.2), encoded by GC56T3_3325 or MetaCyc_GI2V_3443_MONOMER. KEGG R03867.
- H2O + leukotriene D4 <=> leukotriene E4(1-) + glycine in the intracellular. R05055 (EC 2.3.2.-, 2.3.2.2, 3.4.13.19, 3.4.14.6), encoded by MetaCyc_GI2V_2342_MONOMER. KEGG R05055.